Amino sugar and nucleotide sugar metabolism in Companilactobacillus crustorum
Subsystem of KBase model GCF_001951175.1, a genome-scale metabolic model of Companilactobacillus crustorum. It holds 10 reactions and 11 genes.
The model file names no subsystems; reactions are grouped by the subsystem or pathway that their identifiers have in BiGG, VMH, KEGG or MetaCyc, so a group may be only a fragment of its pathway.

- H2O + N-Acetyl-D-glucosamine 6-phosphate <=> Acetate + D-Glucosamine phosphate in the cytosol. N-Acetyl-D-glucosamine-6-phosphate amidohydrolase (EC 3.5.1.25), encoded by BI355_RS01180 and BI355_RS01200. KEGG R02059.
- H2O + D-Glucosamine phosphate => NH3 + D-fructose-6-phosphate in the cytosol. D-glucosamine-6-phosphate aminohydrolase (ketol isomerizing) (EC 3.5.99.6), encoded by BI355_RS00085. KEGG R00765.
- D-Glucosamine1-phosphate <=> D-Glucosamine phosphate in the cytosol. D-Glucosamine 1-phosphate 1,6-phosphomutase (EC 5.4.2.10), encoded by BI355_RS03230 and BI355_RS07690. KEGG R02060.
- NADP + UDP-MurNAc <=> NADPH + H+ + UDP-N-acetylglucosamine enolpyruvate in the cytosol. UDP-N-acetylmuramate:NADP+ oxidoreductase (EC 1.1.1.158, 1.3.1.98), encoded by BI355_RS03210. KEGG R03192.
- UDP-N-acetylglucosamine + Phosphoenolpyruvate <=> Phosphate + UDP-N-acetylglucosamine enolpyruvate in the cytosol. Phosphoenolpyruvate:UDP-N-acetyl-D-glucosamine 1-carboxyvinyl-transferase (EC 2.5.1.7), encoded by BI355_RS01875 and BI355_RS06650. KEGG R00660.
- Acetyl-CoA + D-Glucosamine1-phosphate => CoA + H+ + N-Acetyl-D-glucosamine1-phosphate in the cytosol. Acetyl-CoA:D-glucosamine-1-phosphate N-acetyltransferase (EC 2.3.1.157), encoded by BI355_RS01800. KEGG R05332.
- UTP + N-Acetyl-D-glucosamine1-phosphate <=> PPi + UDP-N-acetylglucosamine in the cytosol. UTP:N-acetyl-alpha-D-glucosamine-1-phosphate uridylyltransferase (EC 2.7.7.23), encoded by BI355_RS01800. KEGG R00416.
- H2O + UDP-N-acetylglucosamine => UDP + N-Acetyl-D-mannosamine in the cytosol. UDP-N-acetyl-D-glucosamine 2-epimerase (EC 3.2.1.183, 5.1.3.14), encoded by BI355_RS08475. KEGG R00414.
- UDP-N-acetylglucosamine <=> UDP-N-acetyl-D-galactosamine in the cytosol. UDP-N-acetyl-D-glucosamine 4-epimerase (EC 5.1.3.2, 5.1.3.7), encoded by BI355_RS04640. KEGG R00418.
- UDP-N-acetylglucosamine <=> UDP-N-acetyl-D-mannosamine in the cytosol. UDP-N-acetyl-D-glucosamine 2-epimerase (EC 5.1.3.14), encoded by BI355_RS08475. KEGG R00420.

Genes: BI355_RS08475, BI355_RS04640, BI355_RS01180, BI355_RS01200, BI355_RS00085, BI355_RS03210, BI355_RS01875, BI355_RS06650, BI355_RS01800, BI355_RS03230, BI355_RS07690